Peptidoglycan biosynthesis in Liberibacter solanacearum (strain CLso-ZC1)
Subsystem of Path2Models BMID000000140591, a genome-scale metabolic model of Liberibacter solanacearum (strain CLso-ZC1). It holds 14 reactions and 20 genes.
The model assigns no subsystems; reactions are grouped by the KEGG pathway of their KEGG reaction, so a group may be only a fragment of its pathway. Arrows are two-way because the pipeline did not curate directions.

1. UDP-N-acetylmuramoyl-L-alanyl-D-glutamyl-meso-2,6-diaminoheptanedioate:D-alanyl-D-alanine ligase(ADP-forming), EC 6.3.2.10, 6.3.2.15
   H(+) + UDP-N-acetylmuramoyl-L-alanyl-D-glutamyl-6-carboxy-L-lysyl-D-alanyl-D-alanine + ADP + phosphate ⇌ UDP-N-acetylmuramoyl-L-alanyl-D-gamma-glutamyl-meso-2,6-diaminoheptanedioate(4-) + ATP + D-alanyl-D-alanine  (intracellular)
   Genes: CKC_RS03250 [CKC_03335] or MetaCyc_GHHM_697_MONOMER

2. D-alanine:D-alanine ligase (ADP-forming), EC 6.3.2.4
   H(+) + D-alanyl-D-alanine + ADP + phosphate ⇌ 2 D-alanine zwitterion + ATP  (intracellular)
   Genes: CKC_RS03965 [CKC_04130] or MetaCyc_GHHM_858_MONOMER

3. UDP-N-acetylmuramoyl-L-alanyl-D-glutamyl-L-lysine:alanyl-D-alanine ligase (ADP-forming), EC 6.3.2.10
   H(+) + ADP + UDP-N-acetyl-alpha-D-muramoyl-L-alanyl-gamma-D-glutamyl-L-lysyl-D-alanyl-D-alanine + phosphate ⇌ ATP + D-alanyl-D-alanine + UDP-N-acetylmuramoyl-L-alanyl-D-gamma-glutamyl-L-lysine(3-)  (intracellular)
   Genes: CKC_RS03250 [CKC_03335]

4. UDP-N-acetylmuramoyl-L-alanyl-D-glutamate:(L)-meso-2,6-diaminoheptanedioate gamma-ligase (ADP-forming), EC 6.3.2.13
   H(+) + UDP-N-acetylmuramoyl-L-alanyl-D-gamma-glutamyl-meso-2,6-diaminoheptanedioate(4-) + ADP + phosphate ⇌ ATP + meso-2,6-diaminopimelic acid dizwitterion + UDP-N-acetylmuramoyl-L-alanyl-D-glutamate(4-)  (intracellular)
   Genes: CKC_RS03245 [CKC_03330] or MetaCyc_GHHM_696_MONOMER

5. UDP-N-acetylmuramoyl-L-alanine:D-glutamate ligase(ADP-forming), EC 6.3.2.9
   H(+) + ADP + phosphate + UDP-N-acetylmuramoyl-L-alanyl-D-glutamate(4-) ⇌ UDP-N-acetylmuramoyl-L-alaninate(3-) + ATP + D-glutamate  (intracellular)
   Genes: murD [CKC_03345] or MetaCyc_GHHM_699_MONOMER

6. UDP-N-acetylmuramate:L-alanine ligase (ADP-forming), EC 6.3.2.8
   H(+) + UDP-N-acetylmuramoyl-L-alaninate(3-) + ADP + phosphate ⇌ ATP + L-alanine zwitterion + UDP-N-acetyl-alpha-D-muramate  (intracellular)
   Genes: murC [CKC_03360] or MetaCyc_GHHM_702_MONOMER

7. UDP-N-acetylmuramate:NADP+ oxidoreductase, EC 1.1.1.158
   H(+) + NADH(2-) + UDP-N-acetyl-3-O-(1-carboxylatovinyl)-alpha-D-glucosamine ⇌ UDP-N-acetyl-alpha-D-muramate + NAD(+)  (intracellular)
   Genes: murB [CKC_03365]

8. UDP-N-acetylmuramate:NADP+ oxidoreductase, EC 1.1.1.158
   H(+) + UDP-N-acetyl-3-O-(1-carboxylatovinyl)-alpha-D-glucosamine + NADPH ⇌ NADP(+) + UDP-N-acetyl-alpha-D-muramate  (intracellular)
   Genes: murB [CKC_03365] or MetaCyc_GHHM_703_MONOMER

9. undecaprenyl-diphosphate phosphohydrolase, EC 3.6.1.27
   H2O + Undecaprenyl diphosphate ⇌ H(+) + ditrans,octacis-undecaprenyl phosphate + phosphate  (intracellular)
   Genes: CKC_RS00195 [CKC_00215] or MetaCyc_GHHM_44_MONOMER

10. UDPMurAc(oyl-L-Ala-D-gamma-Glu-L-Lys-D-Ala-D-Ala):undecaprenyl-phosphate phospho-N-acetylmuramoyl-pentapeptide-transferase, EC 2.7.8.13
   undecaprenyldiphosphonato-N-acetylmuramoyl-L-alanyl-D-gamma-glutamyl-L-lysyl-D-alanyl-D-alanine + UMP(2-) ⇌ UDP-N-acetyl-alpha-D-muramoyl-L-alanyl-gamma-D-glutamyl-L-lysyl-D-alanyl-D-alanine + ditrans,octacis-undecaprenyl phosphate  (intracellular)
   Genes: mraY [CKC_03340]

11. UDP-N-acetylmuramoyl-L-alanyl-gamma-D-glutamyl-meso-2,6-diaminopimeloyl-D-alanyl-D-alanine:undecaprenyl-phosphate phospho-N-acetylmuramoyl-pentapeptide-transferase, EC 2.7.8.13
   UDP-N-acetylmuramoyl-L-alanyl-D-glutamyl-6-carboxy-L-lysyl-D-alanyl-D-alanine + ditrans,octacis-undecaprenyl phosphate ⇌ N-acetylmuramoyl-L-alanyl-D-glutamyl-meso-2,6-diaminopimelyl-D-alanyl-D-alanine-diphosphoundecaprenol + UMP(2-)  (intracellular)
   Genes: mraY [CKC_03340] or MetaCyc_GHHM_698_MONOMER

12. UDP-N-acetyl-D-glucosamine:undecaprenyl-diphospho-N-acetylmuramoyl-L-alanyl-gamma-D-glutamyl-meso-2,6-diaminopimeloyl-D-alanyl-D-alanine 4-beta-N-acetylglucosaminlytransferase, EC 2.4.1.227
   H(+) + N-acetylmuramoyl-L-alanyl-D-glutamyl-meso-2,6-diaminopimelyl-D-alanyl-D-alanine-diphosphoundecaprenyl-N-acetylglucosamine + UDP ⇌ N-acetylmuramoyl-L-alanyl-D-glutamyl-meso-2,6-diaminopimelyl-D-alanyl-D-alanine-diphosphoundecaprenol + UDP-N-acetyl-alpha-D-glucosamine(2-)  (intracellular)
   Genes: murG [CKC_03355] or MetaCyc_GHHM_701_MONOMER

13. Phosphoenolpyruvate:UDP-N-acetyl-D-glucosamine 1-carboxyvinyl-transferase, EC 2.5.1.7
   UDP-N-acetyl-alpha-D-glucosamine(2-) + phosphoenolpyruvate ⇌ UDP-N-acetyl-3-O-(1-carboxylatovinyl)-alpha-D-glucosamine + phosphate  (intracellular)
   Genes: murA [CKC_04490] or MetaCyc_GHHM_931_MONOMER

14. UDP-N-acetyl-D-glucosamine:N-acetyl-alpha-D-muramyl(oyl-L-Ala-gamma-D-Glu-L-Lys-D-Ala-D-Ala)-diphosphoundecaprenol 4-beta-N-acetylglucosaminlytransferase, EC 2.4.1.227
   H(+) + undecaprenyldiphosphonato-N-acetyl-(N-acetylglucosaminyl)muramoyl-L-alanyl-gamma-D-glutamyl-L-lysyl-D-alanyl-D-alanine + UDP ⇌ undecaprenyldiphosphonato-N-acetylmuramoyl-L-alanyl-D-gamma-glutamyl-L-lysyl-D-alanyl-D-alanine + UDP-N-acetyl-alpha-D-glucosamine(2-)  (intracellular)
   Genes: murG [CKC_03355]